Path2Models BMID000000140707: N-Glycan biosynthesis
Organism: Pyrococcus yayanosii (strain CH1 / JCM 16557)
3 reactions and 4 genes.
The model assigns no subsystems; reactions are grouped by the KEGG pathway of their KEGG reaction, so a group may be only a fragment of its pathway. Arrows are two-way because the pipeline did not curate directions.

- Dolichyl diphosphate + MNXM9288 <=> Protein asparagine + MNXM9308 in the intracellular. R05976_c (EC 2.4.99.18), encoded by PYCH_RS08765 or PYCH_RS10345.
- UDP-N-acetyl-alpha-D-glucosamine(2-) + Dolichyl phosphate <=> UMP(2-) + N-Acetyl-D-glucosaminyldiphosphodolichol in the intracellular. UDP-N-acetyl-D-glucosamine:dolichyl-phosphate N-acetyl-D-glucosamine phosphotransferase (EC 2.7.8.15), encoded by PYCH_RS06815.
- H(+) + GDP-alpha-D-mannose + Dolichyl phosphate <=> Dolichyl phosphate D-mannose + GDP(2-) in the intracellular. GDPmannose:dolichyl-phosphate O-beta-D-mannosyltransferase (EC 2.4.1.83), encoded by PYCH_RS07375.